# Nucleotide metabolism - Campylobacter cuniculorum
KEGG pathway ccun01232
Organism: Campylobacter cuniculorum (Prokaryotes > Bacteria > Campylobacterota > Campylobacter)
Genes are placed on KEGG's reference pathway by orthology. The organism may not use every step.
Class: Pathway map

## Deoxyribonucleotide biosynthesis, ADP/GDP/CDP/UDP => dATP/dGTP/dCTP/dUTP (module M00053, complete in this genome)
1. ADP => dADP. dADP + Thioredoxin disulfide + H2O <=> Thioredoxin + ADP (R02017, EC 1.17.4.1). Catalysed by ribonucleoside-diphosphate reductase alpha chain: nrdA (CCUN_1851); ribonucleoside-diphosphate reductase beta chain: nrdB (CCUN_0591).
2. dADP <=> dATP. ATP + dADP <=> ADP + dATP (R01137, EC 2.7.4.6). Catalysed by nucleoside-diphosphate kinase: ndk (CCUN_0074).
3. New starting compound: GDP => dGDP. dGDP + Thioredoxin disulfide + H2O <=> GDP + Thioredoxin (R02019, EC 1.17.4.1). Catalysed by ribonucleoside-diphosphate reductase alpha chain: nrdA; ribonucleoside-diphosphate reductase beta chain: nrdB.
4. dGDP <=> dGTP. ATP + dGDP <=> ADP + dGTP (R01857, EC 2.7.4.6). Catalysed by nucleoside-diphosphate kinase: ndk.
5. New starting compound: CDP => dCDP. dCDP + Thioredoxin disulfide + H2O <=> Thioredoxin + CDP (R02024, EC 1.17.4.1). Catalysed by ribonucleoside-diphosphate reductase alpha chain: nrdA; ribonucleoside-diphosphate reductase beta chain: nrdB.
6. dCDP <=> dCTP. ATP + dCDP <=> ADP + dCTP (R02326, EC 2.7.4.6). Catalysed by nucleoside-diphosphate kinase: ndk.
7. New starting compound: UDP <=> dUDP. dUDP + Thioredoxin disulfide + H2O <=> Thioredoxin + UDP (R02018, EC 1.17.4.1). Catalysed by ribonucleoside-diphosphate reductase alpha chain: nrdA; ribonucleoside-diphosphate reductase beta chain: nrdB.
8. dUDP <=> dUTP. ATP + dUDP <=> ADP + dUTP (R02331, EC 2.7.4.6). Catalysed by nucleoside-diphosphate kinase: ndk.

## Guanine ribonucleotide biosynthesis, IMP => GDP,GTP (module M00050, complete in this genome)
1. IMP => Xanthosine 5'-phosphate. IMP + NAD+ + H2O <=> Xanthosine 5'-phosphate + NADH + H+ (R01130, EC 1.1.1.205). Catalysed by IMP dehydrogenase: guaB (CCUN_1663).
2. Xanthosine 5'-phosphate => GMP. ATP + Xanthosine 5'-phosphate + Ammonia <=> AMP + Diphosphate + GMP (R01230, EC 6.3.5.2). Catalysed by GMP synthase (glutamine-hydrolysing): guaA (CCUN_1103). Alternatively: ATP + Xanthosine 5'-phosphate + L-Glutamine + H2O <=> AMP + Diphosphate + GMP + L-Glutamate (R01231, EC 6.3.5.2). Catalysed by GMP synthase (glutamine-hydrolysing): guaA.
3. GMP <=> GDP. ATP + GMP <=> ADP + GDP (R00332, EC 2.7.4.8). Catalysed by guanylate kinase: gmk (CCUN_1503).
4. GDP <=> GTP. ATP + GDP <=> ADP + GTP (R00330, EC 2.7.4.6). Catalysed by nucleoside-diphosphate kinase: ndk.

## Pyrimidine ribonucleotide biosynthesis, UMP => UDP/UTP,CDP/CTP (module M00052, complete in this genome)
1. UMP <=> UDP. ATP + UMP <=> ADP + UDP (R00158, EC 2.7.4.22). Catalysed by uridylate kinase: pyrH (CCUN_1383).
2. UDP <=> UTP. ATP + UDP <=> ADP + UTP (R00156, EC 2.7.4.6). Catalysed by nucleoside-diphosphate kinase: ndk.
3. UTP => CTP. ATP + UTP + Ammonia <=> ADP + Orthophosphate + CTP (R00571, EC 6.3.4.2). Catalysed by CTP synthase: pyrG (CCUN_1867). Alternatively: ATP + UTP + L-Glutamine + H2O <=> ADP + Orthophosphate + CTP + L-Glutamate (R00573, EC 6.3.4.2). Catalysed by CTP synthase: pyrG.
4. CTP <=> CDP. ATP + CDP <=> ADP + CTP (R00570, EC 2.7.4.6). Catalysed by nucleoside-diphosphate kinase: ndk.

## Adenine ribonucleotide biosynthesis, IMP => ADP,ATP (module M00049, complete in this genome)
1. IMP => N6-(1,2-Dicarboxyethyl)-AMP. GTP + IMP + L-Aspartate <=> GDP + Orthophosphate + N6-(1,2-Dicarboxyethyl)-AMP (R01135, EC 6.3.4.4). Catalysed by adenylosuccinate synthase: purA (CCUN_1435).
2. N6-(1,2-Dicarboxyethyl)-AMP => AMP. N6-(1,2-Dicarboxyethyl)-AMP <=> Fumarate + AMP (R01083, EC 4.3.2.2). Catalysed by adenylosuccinate lyase: purB (CCUN_1852).
3. AMP <=> ADP. ATP + AMP <=> 2 ADP (R00127, EC 2.7.4.3). Catalysed by adenylate kinase: adk (CCUN_0702).
4. ADP <=> ATP. ATP + NDP <=> ADP + Nucleoside triphosphate (R00331, EC 2.7.4.6). Catalysed by nucleoside-diphosphate kinase: ndk.

## Pyrimidine deoxyribonucleotide biosynthesis, UDP => dTTP (module M00938, partly present)
1. UDP <=> dUDP. Reaction R02018 (nrdA, nrdB), as in step 7 of module M00053.
2. dUDP <=> dUTP. Reaction R02331 (ndk), as in step 8 of module M00053.
3. dUTP => dUMP. Reaction R02100. No gene is listed for this step.
4. dUMP => dTMP. 5,10-Methylenetetrahydrofolate + dUMP + NADPH + H+ <=> Tetrahydrofolate + dTMP + NADP+ (R06613, EC 2.1.1.148). Catalysed by thymidylate synthase (FAD): thyX (CCUN_1868).
5. dTMP => dTDP. ATP + dTMP <=> ADP + dTDP (R02094, EC 2.7.4.9). Catalysed by dTMP kinase: tmk (CCUN_0902).
6. dTDP <=> dTTP. ATP + dTDP <=> ADP + dTTP (R02093, EC 2.7.4.6). Catalysed by nucleoside-diphosphate kinase: ndk.

## Adenine ribonucleotide degradation, AMP => Urate (module M00958, partly present)
1. AMP => IMP. Reaction R00181. No gene is listed for this step.
2. IMP => Inosine. IMP + H2O <=> Inosine + Orthophosphate (R01126, EC 3.1.3.5). Catalysed by 5'/3'-nucleotidase: surE (CCUN_1824).
3. From the substrate of step 1: AMP => Adenosine. AMP + H2O <=> Adenosine + Orthophosphate (R00183, EC 3.1.3.5). Catalysed by 5'/3'-nucleotidase: surE.
4. Adenosine => Inosine. Adenosine + H2O <=> Inosine + Ammonia (R01560, EC 3.5.4.4). Catalysed by purine-nucleoside/S-methyl-5'-thioadenosine phosphorylase / adenosine deaminase: CCUN_1300.
5. Inosine <=> Hypoxanthine. Inosine + Orthophosphate <=> Hypoxanthine + alpha-D-Ribose 1-phosphate (R01863, EC 2.4.2.1). Catalysed by purine-nucleoside/S-methyl-5'-thioadenosine phosphorylase / adenosine deaminase: CCUN_1300.
6. Hypoxanthine => Xanthine. Reaction R01768 or R01769. No gene is listed for this step.
7. Xanthine => Urate. Reaction R02103 or R02107. No gene is listed for this step.

## Guanine ribonucleotide degradation, GMP => Urate (module M00959, partly present)
1. GMP => Guanosine. GMP + H2O <=> Guanosine + Orthophosphate (R01227, EC 3.1.3.5). Catalysed by 5'/3'-nucleotidase: surE.
2. Guanosine <=> Guanine. Guanosine + Orthophosphate <=> Guanine + alpha-D-Ribose 1-phosphate (R02147, EC 2.4.2.1). Catalysed by purine-nucleoside/S-methyl-5'-thioadenosine phosphorylase / adenosine deaminase: CCUN_1300.
3. Guanine => Xanthine. Reaction R01676. No gene is listed for this step.
4. Xanthine => Urate. Reaction R02103 or R02107. No gene is listed for this step.

## Further reactions
* dGMP => Deoxyguanosine. dGMP + H2O <=> Deoxyguanosine + Orthophosphate (R01968, EC 3.1.3.5). Catalysed by 5'/3'-nucleotidase: surE.
* Guanine => GMP. GMP + Diphosphate <=> Guanine + 5-Phospho-alpha-D-ribose 1-diphosphate (R01229, EC 2.4.2.22). Catalysed by xanthine phosphoribosyltransferase: CCUN_1420.
* dGMP <=> dGDP. ATP + dGMP <=> ADP + dGDP (R02090, EC 2.7.4.8). Catalysed by guanylate kinase: gmk.
* UMP => Uridine. UMP + H2O <=> Uridine + Orthophosphate (R00963, EC 3.1.3.5). Catalysed by 5'/3'-nucleotidase: surE.
* CMP => Cytidine. CMP + H2O <=> Cytidine + Orthophosphate (R00511, EC 3.1.3.5). Catalysed by 5'/3'-nucleotidase: surE.
* dUMP => dUDP. ATP + dUMP <=> ADP + dUDP (R02098, EC 2.7.4.9). Catalysed by dTMP kinase: tmk.
* dUMP => Deoxyuridine. dUMP + H2O <=> Deoxyuridine + Orthophosphate (R02102, EC 3.1.3.5). Catalysed by 5'/3'-nucleotidase: surE.
* dCMP => Deoxycytidine. dCMP + H2O <=> Deoxycytidine + Orthophosphate (R01664, EC 3.1.3.5). Catalysed by 5'/3'-nucleotidase: surE.
* dCTP => dUTP. dCTP + H2O <=> dUTP + Ammonia (R02325, EC 3.5.4.13). Catalysed by dCTP deaminase: dcd (CCUN_0539).
* dTMP => Thymidine. dTMP + H2O <=> Thymidine + Orthophosphate (R01569, EC 3.1.3.5). Catalysed by 5'/3'-nucleotidase: surE.
* dTTP => dTMP. dTTP + H2O <=> dTMP + Diphosphate (R11323, EC 3.6.1.-). Catalysed by nucleoside triphosphate pyrophosphatase: maf (CCUN_0152).
* Adenosine <=> Adenine. Adenosine + Orthophosphate <=> Adenine + alpha-D-Ribose 1-phosphate (R01561, EC 2.4.2.1). Catalysed by purine-nucleoside/S-methyl-5'-thioadenosine phosphorylase / adenosine deaminase: CCUN_1300.
* Xanthine => Xanthosine 5'-phosphate. Xanthosine 5'-phosphate + Diphosphate <=> Xanthine + 5-Phospho-alpha-D-ribose 1-diphosphate (R02142, EC 2.4.2.22). Catalysed by xanthine phosphoribosyltransferase: CCUN_1420.
* Xanthosine 5'-phosphate => Xanthosine. Xanthosine 5'-phosphate + H2O <=> Xanthosine + Orthophosphate (R02719, EC 3.1.3.5). Catalysed by 5'/3'-nucleotidase: surE.
* UTP => UMP. UTP + H2O <=> UMP + Diphosphate (R00662, EC 3.6.1.-). Catalysed by nucleoside triphosphate pyrophosphatase: maf.
* CTP => CMP. CTP + H2O <=> CMP + Diphosphate (R00515, EC 3.6.1.-). Catalysed by nucleoside triphosphate pyrophosphatase: maf.
* XTP => Xanthosine 5'-phosphate. XTP + H2O <=> Xanthosine 5'-phosphate + Diphosphate (R02720, EC 3.6.1.66). Catalysed by XTP/dITP diphosphohydrolase: CCUN_1415.
* dIDP <=> dITP. ATP + dIDP <=> ADP + dITP (R03530, EC 2.7.4.6). Catalysed by nucleoside-diphosphate kinase: ndk.
* dITP => 2'-Deoxyinosine 5'-phosphate. dITP + H2O <=> 2'-Deoxyinosine 5'-phosphate + Diphosphate (R03531, EC 3.6.1.66). Catalysed by XTP/dITP diphosphohydrolase: CCUN_1415.
* 2'-Deoxyinosine 5'-phosphate => Deoxyinosine. 2'-Deoxyinosine 5'-phosphate + H2O <=> Deoxyinosine + Orthophosphate (R12958, EC 3.1.3.5). Catalysed by 5'/3'-nucleotidase: surE.
* IDP <=> ITP. ATP + IDP <=> ADP + ITP (R00722, EC 2.7.4.6). Catalysed by nucleoside-diphosphate kinase: ndk.
* dAMP <=> dADP. ATP + dAMP <=> ADP + dADP (R01547, EC 2.7.4.3). Catalysed by adenylate kinase: adk.
* dAMP => Deoxyadenosine. dAMP + H2O <=> Deoxyadenosine + Orthophosphate (R02088, EC 3.1.3.5). Catalysed by 5'/3'-nucleotidase: surE.

## Modules complete in this genome
* Adenine ribonucleotide biosynthesis, IMP => ADP,ATP (M00049)
* Guanine ribonucleotide biosynthesis, IMP => GDP,GTP (M00050)
* Pyrimidine ribonucleotide biosynthesis, UMP => UDP/UTP,CDP/CTP (M00052)
* Deoxyribonucleotide biosynthesis, ADP/GDP/CDP/UDP => dATP/dGTP/dCTP/dUTP (M00053)
